A KEGG organism pathway
Organism: Desulfitobacterium metallireducens (Prokaryotes > Bacteria > Clostridia > Desulfitobacterium) (part 4 of 5)
Derived from the reference map by orthology, which does not show that the pathway is active here.

Further reactions
* L-Glutamate <=> L-Glutamyl-tRNA(Glu). tRNA(Glu) + L-Glutamate + ATP <=> L-Glutamyl-tRNA(Glu) + Diphosphate + AMP (R05578, EC 6.1.1.24). Catalysed by nondiscriminating glutamyl-tRNA synthetase: gltX (DESME_01330).
* 2-Phosphoglycolate <=> Glycolate. 2-Phosphoglycolate + H2O <=> Glycolate + Orthophosphate (R01334, EC 3.1.3.18). Catalysed by phosphoglycolate phosphatase: DESME_05335.
* Glycolate + Oxygen <=> Glyoxylate + Hydrogen peroxide (R00475, EC 1.1.3.15). Catalysed by glycolate dehydrogenase FAD-linked subunit: DESME_13720, DESME_13725, DESME_14580; glycolate dehydrogenase iron-sulfur subunit: DESME_13730, DESME_14575.
* Glyoxylate + L-Glutamate <=> 2-Oxoglutarate + Glycine. Glycine + 2-Oxoglutarate <=> Glyoxylate + L-Glutamate (R00372, EC 2.6.1.44). Catalysed by alanine-glyoxylate transaminase / serine-glyoxylate transaminase / serine-pyruvate transaminase: DESME_15630.
* Glyoxylate <=> Glycine. L-Alanine + Glyoxylate <=> Pyruvate + Glycine (R00369, EC 2.6.1.44). Catalysed by alanine-glyoxylate transaminase / serine-glyoxylate transaminase / serine-pyruvate transaminase: DESME_15630.
* Uridine <=> alpha-D-Ribose 1-phosphate. Uridine + Orthophosphate <=> Uracil + alpha-D-Ribose 1-phosphate (R01876, EC 2.4.2.2). Catalysed by pyrimidine-nucleoside phosphorylase: deoA (DESME_10155).
* D-Ribulose 1-phosphate <=> Glycerone phosphate. D-Ribulose 1-phosphate <=> Glycerone phosphate + Glycolaldehyde (R12696, EC 4.1.2.17). Catalysed by L-fuculose-phosphate aldolase: DESME_11735.
* L-Tyrosine <=> Iminoglycine. L-Tyrosine + S-Adenosyl-L-methionine + Reduced acceptor <=> Iminoglycine + 4-Cresol + 5'-Deoxyadenosine + L-Methionine + Acceptor (R10246, EC 4.1.99.19). Catalysed by 2-iminoacetate synthase: thiH (DESME_02050).
* 4-Amino-5-hydroxymethyl-2-methylpyrimidine diphosphate + 2-(2-Carboxy-4-methylthiazol-5-yl)ethyl phosphate <=> Thiamin monophosphate. 4-Amino-5-hydroxymethyl-2-methylpyrimidine diphosphate + 2-(2-Carboxy-4-methylthiazol-5-yl)ethyl phosphate <=> Thiamin monophosphate + Diphosphate + CO2 (R10712, EC 2.5.1.3). Catalysed by thiamine-phosphate pyrophosphorylase: DESME_03095.
* 2-Methoxy-6-all-trans-polyprenyl-1,4-benzoquinol <=> 5-Methoxy-2-methyl-3-(all-trans-polyprenyl)benzene-1,4-diol. S-Adenosyl-L-methionine + 2-Methoxy-6-all-trans-polyprenyl-1,4-benzoquinol <=> S-Adenosyl-L-homocysteine + 5-Methoxy-2-methyl-3-(all-trans-polyprenyl)benzene-1,4-diol (R09737, EC 2.1.1.201). Catalysed by demethylmenaquinone methyltransferase / 2-methoxy-6-polyprenyl-1,4-benzoquinol methylase: DESME_06175.
* 2-(1,2-Epoxy-1,2-dihydrophenyl)acetyl-CoA <=> 2-Oxepin-2(3H)-ylideneacetyl-CoA (R09837, EC 5.3.3.18). Catalysed by 2-(1,2-epoxy-1,2-dihydrophenyl)acetyl-CoA isomerase: DESME_10100.
* 3-Oxo-5,6-dehydrosuberyl-CoA <=> 5-Carboxy-2-pentenoyl-CoA. 3-Oxo-5,6-dehydrosuberyl-CoA + CoA <=> 5-Carboxy-2-pentenoyl-CoA + Acetyl-CoA (R09839, EC 2.3.1.223). Catalysed by 2-(1,2-epoxy-1,2-dihydrophenyl)acetyl-CoA isomerase: DESME_10100.
* (3S)-3-Hydroxyadipyl-CoA <=> 3-Oxoadipyl-CoA. (3S)-3-Hydroxyadipyl-CoA + NAD+ <=> 3-Oxoadipyl-CoA + NADH + H+ (R06941, EC 1.1.1.157). Catalysed by 3-hydroxybutyryl-CoA dehydrogenase: DESME_06980, DESME_09085, DESME_11435.
* 3-Oxoadipyl-CoA <=> Succinyl-CoA. Succinyl-CoA + Acetyl-CoA <=> CoA + 3-Oxoadipyl-CoA (R00829, EC 2.3.1.16). Catalysed by acetyl-CoA acyltransferase: DESME_14635.
* Oxaloacetate + Propanoyl-CoA <=> 2-Methylcitrate. 2-Methylcitrate + CoA <=> Propanoyl-CoA + Oxaloacetate + H2O (R00931, EC 2.3.3.5). Catalysed by 2-methylcitrate synthase: DESME_08325.
* L-Leucine <=> 4-Methyl-2-oxopentanoate. L-Leucine + 2-Oxoglutarate <=> 4-Methyl-2-oxopentanoate + L-Glutamate (R01090, EC 2.6.1.42). Catalysed by branched-chain amino acid aminotransferase: DESME_04195.
* 3-Methylbutanoyl-CoA <=> 3-Methylcrotonyl-CoA. 3-Methylbutanoyl-CoA + FAD <=> 3-Methylcrotonyl-CoA + FADH2 (R04095, EC 1.3.8.7). Catalysed by acyl-CoA dehydrogenase: DESME_11445.
* Oxaloacetate <=> L-Aspartate. L-Aspartate + 2-Oxoglutarate <=> Oxaloacetate + L-Glutamate (R00355, EC 2.6.1.1). Catalysed by aspartate aminotransferase: DESME_05035.
* 5-Formyl-5,6,7,8-tetrahydromethanopterin <=> 5,10-Methenyltetrahydromethanopterin. 5,10-Methenyltetrahydromethanopterin + H2O <=> 5-Formyl-5,6,7,8-tetrahydromethanopterin + H+ (R03464, EC 3.5.4.27). Catalysed by methenyltetrahydromethanopterin cyclohydrolase: DESME_10945.
* Coenzyme M 7-mercaptoheptanoylthreonine-phosphate heterodisulfide <=> Coenzyme B + Coenzyme M. Coenzyme B + Coenzyme M + 2 Oxidized ferredoxin <=> Coenzyme M 7-mercaptoheptanoylthreonine-phosphate heterodisulfide + 2 Reduced ferredoxin + 2 H+ (R11931, EC 1.8.7.3). Catalysed by heterodisulfide reductase subunit A2: DESME_05495; heterodisulfide reductase subunit B2: DESME_05490, DESME_05510; heterodisulfide reductase subunit C2: DESME_05485, DESME_05500, DESME_05505.
* Coenzyme M 7-mercaptoheptanoylthreonine-phosphate heterodisulfide <=> Coenzyme B + Coenzyme M. Coenzyme B + Coenzyme M + 2 Coenzyme F420 + 2 Reduced ferredoxin + 2 H+ <=> Coenzyme M 7-mercaptoheptanoylthreonine-phosphate heterodisulfide + 2 Reduced coenzyme F420 + 2 Oxidized ferredoxin (R11928, EC 1.8.98.4). Catalysed by heterodisulfide reductase subunit A2: DESME_05495; heterodisulfide reductase subunit B2: DESME_05490, DESME_05510; heterodisulfide reductase subunit C2: DESME_05485, DESME_05500, DESME_05505.
* Coenzyme M 7-mercaptoheptanoylthreonine-phosphate heterodisulfide <=> Coenzyme B + Coenzyme M. Coenzyme B + Coenzyme M + 2 Reduced ferredoxin + 2 H+ <=> Coenzyme M 7-mercaptoheptanoylthreonine-phosphate heterodisulfide + 2 Oxidized ferredoxin + 2 Hydrogen (R11943, EC 1.8.98.5). Catalysed by heterodisulfide reductase subunit A2: DESME_05495; heterodisulfide reductase subunit B2: DESME_05490, DESME_05510; heterodisulfide reductase subunit C2: DESME_05485, DESME_05500, DESME_05505.
* Coenzyme M 7-mercaptoheptanoylthreonine-phosphate heterodisulfide <=> Coenzyme B + Coenzyme M. Coenzyme B + Coenzyme M + 2 Reduced ferredoxin + 2 CO2 + 2 H+ <=> Coenzyme M 7-mercaptoheptanoylthreonine-phosphate heterodisulfide + 2 Oxidized ferredoxin + 2 Formate (R11944, EC 1.8.98.6). Catalysed by heterodisulfide reductase subunit A2: DESME_05495; heterodisulfide reductase subunit B2: DESME_05490, DESME_05510; heterodisulfide reductase subunit C2: DESME_05485, DESME_05500, DESME_05505.
* Anthraniloyl-CoA <=> 2-Methylquinolin-4-ol. Anthraniloyl-CoA + 2 Malonyl-CoA <=> 2-Methylquinolin-4-ol + 3 CO2 + 3 CoA (R12049, EC 2.3.1.-). Catalysed by acyl carrier protein: DESME_11775.
* Indoleglycerol phosphate <=> Indole. Indoleglycerol phosphate <=> Indole + D-Glyceraldehyde 3-phosphate (R02340, EC 4.2.1.20). Catalysed by tryptophan synthase alpha chain: DESME_07805; tryptophan synthase beta chain: DESME_07810.
* Nitric oxide <=> Nitrous oxide. 2 Nitric oxide + 2 Ferrocytochrome c + 2 H+ <=> Nitrous oxide + 2 Ferricytochrome c + H2O (R00294, EC 1.7.2.5). Catalysed by nitric oxide reductase subunit B: DESME_08750.
* Acetate <=> Acetyl-CoA. ATP + Acetate + CoA <=> AMP + Diphosphate + Acetyl-CoA (R00235, EC 6.2.1.1). Catalysed by acetyl-CoA synthetase: DESME_01660.
* Acetyl-CoA <=> 5-Methyl-5,6,7,8-tetrahydromethanopterin. Acetyl-CoA + 5,6,7,8-Tetrahydromethanopterin <=> CoA + 5-Methyl-5,6,7,8-tetrahydromethanopterin + CO (R09096). Catalysed by acetyl-CoA decarbonylase/synthase, CODH/ACS complex subunit delta: DESME_07350; acetyl-CoA decarbonylase/synthase, CODH/ACS complex subunit gamma: DESME_07335.
* 2-Oxo-3-hydroxy-4-phosphobutanoate <=> O-Phospho-4-hydroxy-L-threonine. O-Phospho-4-hydroxy-L-threonine + 2-Oxoglutarate <=> 2-Oxo-3-hydroxy-4-phosphobutanoate + L-Glutamate (R05085, EC 2.6.1.52). Catalysed by phosphoserine aminotransferase: DESME_14895.
* Thiamin monophosphate <=> Thiamine. Thiamin monophosphate + H2O <=> Thiamine + Orthophosphate (R02135, EC 3.1.3.100). Catalysed by ribosome biogenesis GTPase / thiamine phosphate phosphatase: DESME_02365.
* Thiamine <=> Thiamin diphosphate. ATP + Thiamine <=> AMP + Thiamin diphosphate (R00619, EC 2.7.6.2). Catalysed by thiamine pyrophosphokinase: DESME_11885.
* 2-trans,6-trans-Farnesal <=> Farnesoic acid. 2-trans,6-trans-Farnesal + NAD+ + H2O <=> Farnesoic acid + NADH + H+ (R08146, EC 1.2.1.3). Catalysed by aldehyde dehydrogenase (NAD+): DESME_14670.
* Dethiobiotin <=> Biotin. Dethiobiotin + Sulfur donor + 2 S-Adenosyl-L-methionine + 2 e- + 2 H+ <=> Biotin + 2 L-Methionine + 2 5'-Deoxyadenosine (R01078, EC 2.8.1.6). Catalysed by biotin synthase: DESME_02045.
* L-Threonine <=> 2-Oxobutanoate. L-Threonine <=> 2-Oxobutanoate + Ammonia (R00996, EC 4.3.1.19). Catalysed by threonine dehydratase: DESME_03185.
* S-Adenosyl-L-methionine <=> S-Adenosyl-L-homocysteine (R10404, EC 2.1.1.-). Catalysed by putative AdoMet-dependent methyltransferase: DESME_10380.
* 7,8-Dihydroneopterin 3'-triphosphate <=> 6-Pyruvoyltetrahydropterin. 7,8-Dihydroneopterin 3'-triphosphate <=> 6-Pyruvoyltetrahydropterin + Triphosphate (R04286, EC 4.2.3.12). Catalysed by 6-pyruvoyltetrahydropterin/6-carboxytetrahydropterin synthase: DESME_14940.
* Ammonia <=> L-Glutamine. ATP + L-Glutamate + Ammonia <=> ADP + Orthophosphate + L-Glutamine (R00253, EC 6.3.1.2). Catalysed by glutamine synthetase: DESME_04055, DESME_04150, DESME_06480.
* (2R)-O-Phospho-3-sulfolactate <=> (2R)-3-Sulfolactate. (2R)-O-Phospho-3-sulfolactate + H2O <=> (2R)-3-Sulfolactate + Orthophosphate (R05789, EC 3.1.3.71). Catalysed by 2-phosphosulfolactate phosphatase: DESME_12205.
* D-Glyceraldehyde <=> D-Glycerate. D-Glyceraldehyde + H2O + Oxidized ferredoxin <=> D-Glycerate + H+ + Reduced ferredoxin (R08571, EC 1.2.7.5). Catalysed by aldehyde:ferredoxin oxidoreductase: DESME_01150, DESME_07735.
* Propanoyl-CoA <=> Propenoyl-CoA. Electron-transferring flavoprotein + Propanoyl-CoA <=> Reduced electron-transferring flavoprotein + Propenoyl-CoA (R04432, EC 1.3.8.1). Catalysed by butyryl-CoA dehydrogenase: DESME_03270, DESME_06985.
* D-Altronate <=> 2-Dehydro-3-deoxy-D-gluconate. D-Altronate <=> 2-Dehydro-3-deoxy-D-gluconate + H2O (R01540, EC 4.2.1.7). Catalysed by altronate dehydratase small subunit: DESME_06780; altronate dehydratase large subunit: DESME_06785.
* L-Serine <=> Pyruvate. L-Serine <=> Pyruvate + Ammonia (R00220, EC 4.3.1.17, 4.3.1.19). Catalysed by L-serine dehydratase: DESME_11855, DESME_11860; threonine dehydratase: DESME_03185.
* 3-Aminopropanal <=> beta-Alanine. 3-Aminopropanal + NAD+ + H2O <=> beta-Alanine + NADH + H+ (R00904, EC 1.2.1.3). Catalysed by aldehyde dehydrogenase (NAD+): DESME_14670.
* Decaprenol phosphate + UDP-N-acetyl-D-glucosamine <=> GlcNAc-pyrophosphoryldecaprenol. UDP-N-acetyl-D-glucosamine + Decaprenol phosphate <=> UMP + GlcNAc-pyrophosphoryldecaprenol (R12075, EC 2.7.8.35). Catalysed by UDP-GlcNAc:undecaprenyl-phosphate/decaprenyl-phosphate GlcNAc-1-phosphate transferase: DESME_05320.
* N4-Acetylaminobutanal <=> 4-Acetamidobutanoate. N4-Acetylaminobutanal + NAD+ + H2O <=> 4-Acetamidobutanoate + NADH + H+ (R05050, EC 1.2.1.3). Catalysed by aldehyde dehydrogenase (NAD+): DESME_14670.
* Sulfate <=> Adenylyl sulfate. ATP + Sulfate <=> Diphosphate + Adenylyl sulfate (R00529, EC 2.7.7.4). Catalysed by bifunctional enzyme CysN/CysC: DESME_14325; sulfate adenylyltransferase subunit 2: DESME_14330.
* Adenylyl sulfate <=> 3'-Phosphoadenylyl sulfate. ATP + Adenylyl sulfate <=> ADP + 3'-Phosphoadenylyl sulfate (R00509, EC 2.7.1.25). Catalysed by bifunctional enzyme CysN/CysC: DESME_14325.
* UDP-alpha-D-galactose <=> UDP-glucose. UDP-glucose <=> UDP-alpha-D-galactose (R00291, EC 5.1.3.2). Catalysed by UDP-glucose 4-epimerase: DESME_08320, DESME_14335.
* 1-Acyl-sn-glycerol 3-phosphate <=> Phosphatidate. Phosphatidate + CoA <=> 1-Acyl-sn-glycerol 3-phosphate + Acyl-CoA (R02241, EC 2.3.1.51). Catalysed by 1-acyl-sn-glycerol-3-phosphate acyltransferase: DESME_08245, DESME_09800.
* 2,5-Dioxopentanoate <=> 2-Oxoglutarate. 2,5-Dioxopentanoate + NADP+ + H2O <=> 2-Oxoglutarate + NADPH + H+ (R00264, EC 1.2.1.3). Catalysed by aldehyde dehydrogenase (NAD+): DESME_14670.
* (S)-1-Pyrroline-5-carboxylate <=> L-Proline. L-Proline + NAD+ <=> (S)-1-Pyrroline-5-carboxylate + NADH + H+ (R01248, EC 1.5.1.2). Catalysed by pyrroline-5-carboxylate reductase: DESME_05760.
* alpha-D-Glucose 6-phosphate <=> D-Glucose 1-phosphate. D-Glucose 1-phosphate <=> alpha-D-Glucose 6-phosphate (R00959, EC 5.4.2.2). Catalysed by phosphoglucomutase: DESME_07240.
* L-Ornithine <=> D-Ornithine (R00672, EC 5.1.1.10). Catalysed by amino-acid racemase: DESME_08545.
* L-Arogenate <=> L-Phenylalanine. L-Arogenate <=> L-Phenylalanine + H2O + CO2 (R00691, EC 4.2.1.51). Catalysed by prephenate dehydratase: DESME_06245.
* L-Histidine <=> D-Histidine (R12313, EC 5.1.1.24). Catalysed by histidine racemase: DESME_14740.
* 2,4-Diacetamido-2,4,6-trideoxy-D-mannopyranose <=> N,N'-Diacetyllegionaminate. 2,4-Diacetamido-2,4,6-trideoxy-D-mannopyranose + Phosphoenolpyruvate + H2O <=> N,N'-Diacetyllegionaminate + Orthophosphate (R10304, EC 2.5.1.101). Catalysed by N,N'-diacetyllegionaminate synthase: DESME_12780.
* CO <=> Acetyl-CoA. Acetyl-CoA + Tetrahydrosarcinapterin <=> CoA + 5-Methyl-H4SPT + CO (R10219). Catalysed by acetyl-CoA decarbonylase/synthase, CODH/ACS complex subunit delta: DESME_07350; acetyl-CoA decarbonylase/synthase, CODH/ACS complex subunit gamma: DESME_07335.
* Hexadecanoic acid <=> Palmitoyl-CoA. ATP + Hexadecanoic acid + CoA <=> AMP + Palmitoyl-CoA + Diphosphate (R01280, EC 6.2.1.3). Catalysed by long-chain-fatty-acid---CoA ligase: DESME_10060, DESME_10920.
* Ubiquinone + NADH + H+ => Ubiquinol + NAD+. Ubiquinone + NADH + H+ + 4 H+ <=> Ubiquinol + NAD+ + 4 H+ (R11945, EC 7.1.1.2). Catalysed by NADH-quinone oxidoreductase subunit D: DESME_11515; NADH-quinone oxidoreductase subunit E: DESME_04265; NADH-quinone oxidoreductase subunit F: DESME_04270; NADH-quinone oxidoreductase subunit H: DESME_11510; NADH-quinone oxidoreductase subunit I: DESME_11505; NADH-quinone oxidoreductase subunit K: DESME_11495; NADH-quinone oxidoreductase subunit L: DESME_11490; NADH-quinone oxidoreductase subunit M: DESME_11485; NADH-quinone oxidoreductase subunit N: DESME_11480.
* D-Ribose 5-phosphate <=> 5-Phospho-alpha-D-ribose 1-diphosphate. ATP + D-Ribose 5-phosphate <=> AMP + 5-Phospho-alpha-D-ribose 1-diphosphate (R01049, EC 2.7.6.1). Catalysed by ribose-phosphate pyrophosphokinase: DESME_00285.
* Plastoquinol + Oxidized plastocyanin => Plastoquinone + Reduced plastocyanin. Plastoquinol + 2 Oxidized plastocyanin + 2 H+ <=> Plastoquinone + 2 Reduced plastocyanin + 4 H+ (R03817, EC 7.1.1.6). Catalysed by cytochrome b6-f complex iron-sulfur subunit: DESME_05810.
* D-Ribose 5-phosphate + D-Glyceraldehyde 3-phosphate + L-Glutamine <=> Pyridoxal phosphate. D-Ribose 5-phosphate + D-Glyceraldehyde 3-phosphate + L-Glutamine <=> Pyridoxal phosphate + L-Glutamate + 3 H2O + Orthophosphate (R10089, EC 4.3.3.6). Catalysed by pyridoxal 5'-phosphate synthase pdxS subunit: DESME_00040; pyridoxal 5'-phosphate synthase pdxT subunit: DESME_00045.
* 2-Oxoadipate <=> Glutaryl-CoA. 2-Oxoadipate + CoA + NAD+ <=> Glutaryl-CoA + CO2 + NADH + H+ (R01933, EC 1.2.1.-). Catalysed by dihydrolipoyl dehydrogenase: DESME_12430.
* Malonyl-[acyl-carrier protein] + Hexadecanoyl-[acp] <=> 3-Oxostearoyl-[acp]. Hexadecanoyl-[acp] + Malonyl-[acyl-carrier protein] <=> 3-Oxostearoyl-[acp] + Acyl-carrier protein + CO2 (R07762, EC 2.3.1.179). Catalysed by 3-oxoacyl-[acyl-carrier-protein] synthase II: DESME_11765.
* 3-Oxostearoyl-[acp] <=> (3R)-3-Hydroxyoctadecanoyl-[acyl-carrier protein]. 3-Oxostearoyl-[acp] + NADPH + H+ <=> (3R)-3-Hydroxyoctadecanoyl-[acyl-carrier protein] + NADP+ (R07763, EC 1.1.1.100). Catalysed by 3-oxoacyl-[acyl-carrier protein] reductase: DESME_03120, DESME_04950, DESME_09210, DESME_11780.
* (3R)-3-Hydroxyoctadecanoyl-[acyl-carrier protein] <=> (2E)-Octadecenoyl-[acp]. (3R)-3-Hydroxyoctadecanoyl-[acyl-carrier protein] <=> (2E)-Octadecenoyl-[acp] + H2O (R07764, EC 2.3.1.-, 4.2.1.-). Catalysed by 3-hydroxyacyl-[acyl-carrier-protein] dehydratase: DESME_15395.
* (2E)-Octadecenoyl-[acp] <=> Octadecanoyl-[acyl-carrier protein]. (2E)-Octadecenoyl-[acp] + NADH + H+ <=> Octadecanoyl-[acyl-carrier protein] + NAD+ (R07765, EC 1.3.1.9). Catalysed by enoyl-[acyl-carrier protein] reductase II: DESME_11790.
* Octanoic acid <=> [Lipoyl-carrier protein E2]-N6-octanoyl-L-lysine. ATP + Octanoic acid + Lipoyl-carrier protein E2 <=> [Lipoyl-carrier protein E2]-N6-octanoyl-L-lysine + AMP + Diphosphate (R12429, EC 6.3.1.20). Catalysed by lipoate---protein ligase: DESME_03790.
* Retinol <=> Retinal. Retinol + NAD+ <=> Retinal + NADH + H+ (R02124, EC 1.1.1.1). Catalysed by alcohol dehydrogenase, propanol-preferring: DESME_02850.
* CoA <=> Acyl-carrier protein. CoA + Apo-[acyl-carrier protein] <=> Adenosine 3',5'-bisphosphate + Acyl-carrier protein (R01625, EC 2.7.8.7). Catalysed by holo-[acyl-carrier protein] synthase: DESME_04115.
* Acetoacetyl-CoA <=> (S)-3-Hydroxybutanoyl-CoA. (S)-3-Hydroxybutanoyl-CoA + NADP+ <=> Acetoacetyl-CoA + NADPH + H+ (R01976, EC 1.1.1.157). Catalysed by 3-hydroxybutyryl-CoA dehydrogenase: DESME_06980, DESME_09085, DESME_11435.
* Propanoyl-CoA <=> Propanoyl phosphate. Propanoyl-CoA + Orthophosphate <=> Propanoyl phosphate + CoA (R00921, EC 2.3.1.8). Catalysed by phosphate acetyltransferase: DESME_12195.
* Propanoyl-CoA <=> 2-Methylacetoacetyl-CoA. Propanoyl-CoA + Acetyl-CoA <=> CoA + 2-Methylacetoacetyl-CoA (R00927, EC 2.3.1.16). Catalysed by acetyl-CoA acyltransferase: DESME_14635.
* L-Glutamate <=> L-Glutamine. L-Glutamine + H2O <=> L-Glutamate + Ammonia (R00256, EC 6.3.5.5). Catalysed by carbamoyl-phosphate synthase large subunit: DESME_01780, DESME_12130; carbamoyl-phosphate synthase small subunit: DESME_01775, DESME_12135.
* L-Glutamate <=> D-Glutamate (R00260, EC 5.1.1.3). Catalysed by glutamate racemase: DESME_13835.
* 2-Oxoglutarate <=> L-Glutamate. 2 L-Glutamate + NADP+ <=> L-Glutamine + 2-Oxoglutarate + NADPH + H+ (R00114, EC 1.4.1.13). Catalysed by glutamate synthase (NADPH) large chain: DESME_04140; glutamate synthase (NADPH) small chain: DESME_04145, DESME_14835.
* (4R)-4-Hydroxy-2-oxoglutarate <=> L-erythro-4-Hydroxyglutamate. L-erythro-4-Hydroxyglutamate + 2-Oxoglutarate <=> (4R)-4-Hydroxy-2-oxoglutarate + L-Glutamate (R05052, EC 2.6.1.1). Catalysed by aspartate aminotransferase: DESME_05035.
* Glyoxylate <=> Glycolate. Glycolate + Acceptor <=> Glyoxylate + Reduced acceptor (R00476, EC 1.1.99.14). Catalysed by glycolate dehydrogenase FAD-linked subunit: DESME_13720, DESME_13725, DESME_14580; glycolate dehydrogenase iron-sulfur subunit: DESME_13730, DESME_14575.
* L-Serine + Glyoxylate <=> Glycine + Hydroxypyruvate. L-Serine + Pyruvate <=> Hydroxypyruvate + L-Alanine (R00585, EC 2.6.1.51). Catalysed by alanine-glyoxylate transaminase / serine-glyoxylate transaminase / serine-pyruvate transaminase: DESME_15630.
* Glycine <=> L-Threonine. L-Threonine <=> Glycine + Acetaldehyde (R00751, EC 4.1.2.48). Catalysed by threonine aldolase: DESME_08100.
* Ammonia <=> Hydroxylamine. Ammonia + NAD+ + H2O <=> Hydroxylamine + NADH + H+ (R00143, EC 1.7.99.1). Catalysed by hydroxylamine reductase: DESME_14680.
* L-Aspartate <=> D-Aspartate (R00491, EC 5.1.1.13). Catalysed by aspartate racemase: DESME_02150.
* Acetate <=> Acetyl adenylate. ATP + Acetate <=> Diphosphate + Acetyl adenylate (R00316, EC 6.2.1.1). Catalysed by acetyl-CoA synthetase: DESME_01660.
* Acetyl adenylate <=> Acetyl-CoA. Acetyl adenylate + CoA <=> AMP + Acetyl-CoA (R00236, EC 6.2.1.1). Catalysed by acetyl-CoA synthetase: DESME_01660.
* Acetaldehyde <=> Acetate. Acetaldehyde + NAD+ + H2O <=> Acetate + NADH + H+ (R00710, EC 1.2.1.3). Catalysed by aldehyde dehydrogenase (NAD+): DESME_14670.
* alpha-D-Ribose 1,2-cyclic phosphate 5-phosphate <=> D-Ribose 1,5-bisphosphate. alpha-D-Ribose 1,2-cyclic phosphate 5-phosphate + H2O <=> D-Ribose 1,5-bisphosphate (R10205, EC 3.1.4.55). Catalysed by phosphoribosyl 1,2-cyclic phosphate phosphodiesterase: DESME_00785.
* (S)-Lactate <=> Lactoyl-CoA. Lactoyl-CoA + Propanoate <=> (S)-Lactate + Propanoyl-CoA (R01449, EC 2.8.3.1). Catalysed by propionate CoA-transferase: DESME_03260, DESME_03345.
* (S)-Lactate <=> (R)-Lactate (R01450, EC 5.1.2.1). Catalysed by lactate racemase: DESME_07920, DESME_14015.
* Pyruvate <=> Acetyl-CoA. Acetyl-CoA + Formate <=> CoA + Pyruvate (R00212, EC 2.3.1.54). Catalysed by formate C-acetyltransferase: DESME_02790.
* L-Cysteate <=> 3-Sulfopyruvate. L-Cysteate + 2-Oxoglutarate <=> 3-Sulfopyruvate + L-Glutamate (R02433, EC 2.6.1.1). Catalysed by aspartate aminotransferase: DESME_05035.
* D-Alanine <=> D-Alanyl-D-alanine. ATP + 2 D-Alanine <=> ADP + Orthophosphate + D-Alanyl-D-alanine (R01150, EC 6.3.2.4). Catalysed by D-alanine-D-alanine ligase: DESME_07665.
* D-Alanine <=> O-D-Alanyl-poly(ribitol phosphate). ATP + D-Alanine + Poly(ribitol phosphate) <=> AMP + Diphosphate + O-D-Alanyl-poly(ribitol phosphate) (R02718, EC 6.1.1.13). Catalysed by D-alanine--poly(phosphoribitol) ligase subunit 1: DESME_14435; D-alanine--poly(phosphoribitol) ligase subunit 2: DESME_14445.
* L-Cysteine <=> D-Cysteine (R00903, EC 5.1.1.10). Catalysed by amino-acid racemase: DESME_08545.
* 3-Sulfinylpyruvate <=> 3-Sulfino-L-alanine. 3-Sulfino-L-alanine + 2-Oxoglutarate <=> 3-Sulfinylpyruvate + L-Glutamate (R02619, EC 2.6.1.1). Catalysed by aspartate aminotransferase: DESME_05035.
* 3-Sulfino-L-alanine <=> Sulfur dioxide. 3-Sulfino-L-alanine <=> L-Alanine + Sulfur dioxide (R00863, EC 4.1.1.12). Catalysed by aspartate 4-decarboxylase: DESME_09070.
* L-Cysteine + [Enzyme]-cysteine <=> [Enzyme]-S-sulfanylcysteine. [Enzyme]-cysteine + L-Cysteine <=> [Enzyme]-S-sulfanylcysteine + L-Alanine (R07460, EC 2.8.1.7). Catalysed by cysteine desulfurase: DESME_02520, DESME_10735.
* Mercaptopyruvate <=> L-Cysteine. L-Cysteine + 2-Oxoglutarate <=> Mercaptopyruvate + Glutamate (R00896, EC 2.6.1.1). Catalysed by aspartate aminotransferase: DESME_05035.
* Phosphoenolpyruvate <=> Pyruvate. Nucleoside triphosphate + Pyruvate <=> NDP + Phosphoenolpyruvate (R02320, EC 2.7.1.40). Catalysed by pyruvate kinase: DESME_07555.
* Oxaloacetate <=> L-Aspartate. L-Aspartate + H2O + Oxygen <=> Oxaloacetate + Ammonia + Hydrogen peroxide (R00357, EC 1.4.3.16). Catalysed by L-aspartate oxidase: DESME_02735.
* Oxaloacetate <=> Pyruvate. Oxaloacetate + 2 Sodium cation <=> Pyruvate + CO2 + 2 Sodium cation (R12212, EC 7.2.4.2). Catalysed by oxaloacetate decarboxylase (Na+ extruding) subunit alpha: DESME_10445.
* L-Threonine <=> L-Threonine O-3-phosphate. L-Threonine + ATP <=> L-Threonine O-3-phosphate + ADP (R06531, EC 2.7.1.177). Catalysed by L-threonine kinase: DESME_03945.
* L-Threonine O-3-phosphate <=> D-1-Aminopropan-2-ol O-phosphate. L-Threonine O-3-phosphate <=> D-1-Aminopropan-2-ol O-phosphate + CO2 (R06530, EC 4.1.1.81). Catalysed by threonine-phosphate decarboxylase: DESME_03950.
* Glyoxylate <=> Glycolate. Glycolate + NAD+ <=> Glyoxylate + NADH + H+ (R00717, EC 1.1.1.29). Catalysed by glycerate dehydrogenase: DESME_05430.
* 2-Oxoglutarate <=> Succinyl-CoA. 2-Oxoglutarate + CoA + NAD+ <=> Succinyl-CoA + CO2 + NADH + H+ (R08549, EC 1.2.1.105). Catalysed by dihydrolipoyl dehydrogenase: DESME_12430.
* L-Glutamine <=> D-Glutamine (R00579, EC 5.1.1.10). Catalysed by amino-acid racemase: DESME_08545.
* 5'-Methylthioadenosine <=> 5'-S-Methyl-5'-thioinosine. 5'-Methylthioadenosine + H2O <=> 5'-S-Methyl-5'-thioinosine + Ammonia (R09660, EC 3.5.4.31). Catalysed by 5-methylthioadenosine/S-adenosylhomocysteine deaminase: DESME_11730.
* 5'-S-Methyl-5'-thioinosine <=> S-Methyl-5-thio-D-ribose 1-phosphate. 5'-S-Methyl-5'-thioinosine + Orthophosphate <=> Hypoxanthine + S-Methyl-5-thio-D-ribose 1-phosphate (R09668, EC 2.4.2.44). Catalysed by 5'-methylthioinosine phosphorylase: DESME_11745.
* 4-Hydroxybutanoic acid <=> 4-Hydroxybutyryl-CoA. 4-Hydroxybutanoic acid + Acetyl-CoA <=> 4-Hydroxybutyryl-CoA + Acetate (R05336, EC 2.8.3.-). Catalysed by 4-hydroxybutyrate CoA-transferase: DESME_04415.
* 2-Methylpropanoyl-CoA <=> 2-Methylprop-2-enoyl-CoA. 2-Methylpropanoyl-CoA + Acceptor <=> 2-Methylprop-2-enoyl-CoA + Reduced acceptor (R02661, EC 1.3.8.1, 1.3.8.7). Catalysed by butyryl-CoA dehydrogenase: DESME_03270, DESME_06985; acyl-CoA dehydrogenase: DESME_11445.
* (S)-Methylmalonate semialdehyde <=> Methylmalonate. (S)-Methylmalonate semialdehyde + NAD+ + H2O <=> Methylmalonate + NADH + H+ (R03869, EC 1.2.1.3). Catalysed by aldehyde dehydrogenase (NAD+): DESME_14670.
* Itaconate <=> Itaconyl-CoA. ATP + Itaconate + CoA <=> ADP + Orthophosphate + Itaconyl-CoA (R02404, EC 6.2.1.5). Catalysed by succinyl-CoA synthetase alpha subunit: DESME_06080; succinyl-CoA synthetase beta subunit: DESME_06070.
* D-Fructose 6-phosphate <=> D-Fructose 1,6-bisphosphate. Diphosphate + D-Fructose 6-phosphate <=> Orthophosphate + D-Fructose 1,6-bisphosphate (R00764, EC 2.7.1.90). Catalysed by ATP-dependent phosphofructokinase / diphosphate-dependent phosphofructokinase: DESME_04580.
* GTP <=> Guanosine 3'-diphosphate 5'-triphosphate. ATP + GTP <=> AMP + Guanosine 3'-diphosphate 5'-triphosphate (R00429, EC 2.7.6.5). Catalysed by GTP diphosphokinase / guanosine-3',5'-bis(diphosphate) 3'-diphosphatase: DESME_10800.
* Guanosine 3',5'-bis(diphosphate) <=> GDP. Guanosine 3',5'-bis(diphosphate) + H2O <=> GDP + Diphosphate (R00336, EC 3.1.7.2). Catalysed by GTP diphosphokinase / guanosine-3',5'-bis(diphosphate) 3'-diphosphatase: DESME_10800.
* GDP <=> GTP. GTP + Pyruvate <=> GDP + Phosphoenolpyruvate (R00430, EC 2.7.1.40). Catalysed by pyruvate kinase: DESME_07555.
* Guanine <=> GMP. GMP + Diphosphate <=> Guanine + 5-Phospho-alpha-D-ribose 1-diphosphate (R01229, EC 2.4.2.8). Catalysed by hypoxanthine phosphoribosyltransferase: DESME_04360.
* Xanthine <=> Xanthosine 5'-phosphate. Xanthosine 5'-phosphate + Diphosphate <=> Xanthine + 5-Phospho-alpha-D-ribose 1-diphosphate (R02142, EC 2.4.2.8). Catalysed by hypoxanthine phosphoribosyltransferase: DESME_04360.
* Xanthosine 5'-phosphate <=> Xanthosine. Xanthosine 5'-phosphate + H2O <=> Xanthosine + Orthophosphate (R02719, EC 3.1.3.5). Catalysed by 5'/3'-nucleotidase: DESME_06620.
* Xanthosine <=> Xanthine. Xanthosine + Orthophosphate <=> Xanthine + alpha-D-Ribose 1-phosphate (R02297, EC 2.4.2.1). Catalysed by purine-nucleoside phosphorylase: DESME_10160.
* dGTP <=> dGMP. dGTP + H2O <=> dGMP + Diphosphate (R01855, EC 3.6.1.-). Catalysed by XTP/dITP diphosphohydrolase: DESME_13755.
* dGTP <=> Deoxyguanosine. dGTP + H2O <=> Deoxyguanosine + Triphosphate (R01856, EC 3.1.5.1). Catalysed by dGTPase: DESME_09490, DESME_12970.
* Deoxyguanosine <=> dGMP. dGMP + H2O <=> Deoxyguanosine + Orthophosphate (R01968, EC 3.1.3.5). Catalysed by 5'/3'-nucleotidase: DESME_06620.
* Deoxyguanosine <=> Guanine. Deoxyguanosine + Orthophosphate <=> Guanine + 2-Deoxy-D-ribose 1-phosphate (R01969, EC 2.4.2.1). Catalysed by purine-nucleoside phosphorylase: DESME_10160.
* Folinic acid <=> 5,10-Methenyltetrahydrofolate. ATP + Folinic acid + H+ <=> ADP + Orthophosphate + 5,10-Methenyltetrahydrofolate (R02301, EC 6.3.3.2). Catalysed by 5-formyltetrahydrofolate cyclo-ligase: DESME_04260.
* Tetrahydrofolate <=> 10-Formyltetrahydrofolate. L-Methionyl-tRNA + 10-Formyltetrahydrofolate <=> Tetrahydrofolate + N-Formylmethionyl-tRNA (R03940, EC 2.1.2.9). Catalysed by methionyl-tRNA formyltransferase: DESME_11945.
* Tetrahydrofolate <=> 5,10-Methenyltetrahydrofolate. 5'-Phosphoribosylglycinamide + 5,10-Methenyltetrahydrofolate + H2O <=> 5'-Phosphoribosyl-N-formylglycinamide + Tetrahydrofolate (R04326, EC 2.1.2.2). Catalysed by phosphoribosylglycinamide formyltransferase 1: DESME_04500.
* L-Methionine <=> Methanethiol. O-Acetyl-L-homoserine + Methanethiol <=> L-Methionine + Acetate (R00651, EC 2.5.1.49). Catalysed by O-acetylhomoserine (thiol)-lyase: DESME_08140.
* Hydrogen sulfide <=> Thiosulfate. Thiosulfate + Menaquinol <=> Sulfite + Hydrogen sulfide + Menaquinone (R10149, EC 1.8.5.5). Catalysed by thiosulfate reductase / polysulfide reductase chain A: DESME_05785.
* P1,P4-Bis(5'-adenosyl)tetraphosphate <=> ADP. P1,P4-Bis(5'-adenosyl)tetraphosphate + H2O <=> 2 ADP (R00125, EC 3.6.1.41). Catalysed by bis(5'-nucleosyl)-tetraphosphatase (symmetrical): DESME_13280.
* Adenosine <=> Adenine. Adenosine + Orthophosphate <=> Adenine + alpha-D-Ribose 1-phosphate (R01561, EC 2.4.2.1). Catalysed by purine-nucleoside phosphorylase: DESME_10160; purine-nucleoside/S-methyl-5'-thioadenosine phosphorylase / adenosine deaminase: DESME_12285.
* AMP <=> Adenine. AMP + Diphosphate <=> Adenine + 5-Phospho-alpha-D-ribose 1-diphosphate (R00190, EC 2.4.2.7). Catalysed by adenine phosphoribosyltransferase: DESME_10805.
* 3',5'-Cyclic AMP <=> AMP. 3',5'-Cyclic AMP + H2O <=> AMP (R00191, EC 3.1.4.53). Catalysed by 3',5'-cyclic-AMP phosphodiesterase: DESME_12890.
* dATP <=> dADP. dATP + Pyruvate <=> dADP + Phosphoenolpyruvate (R01138, EC 2.7.1.40). Catalysed by pyruvate kinase: DESME_07555.
* dADP <=> dAMP. ATP + dAMP <=> ADP + dADP (R01547, EC 2.7.4.3). Catalysed by adenylate kinase: DESME_01555.
* dAMP <=> Deoxyadenosine. dAMP + H2O <=> Deoxyadenosine + Orthophosphate (R02088, EC 3.1.3.5). Catalysed by 5'/3'-nucleotidase: DESME_06620.
* Deoxyadenosine <=> Adenine. Deoxyadenosine + Orthophosphate <=> Adenine + 2-Deoxy-D-ribose 1-phosphate (R02557, EC 2.4.2.1). Catalysed by purine-nucleoside phosphorylase: DESME_10160.
* S-Methyl-5-thio-D-ribulose 1-phosphate <=> S-Methyl-1-thio-D-xylulose 5-phosphate (R12718, EC 5.3.3.23). Catalysed by S-methyl-5-thioribulose 1-phosphate isomerase: DESME_06720.
* S-Methyl-1-thio-D-xylulose 5-phosphate <=> 1-Deoxy-D-xylulose 5-phosphate. S-Methyl-1-thio-D-xylulose 5-phosphate + Glutathione <=> 1-Deoxy-D-xylulose 5-phosphate + S-(Methylsulfanyl)glutathione (R12946, EC 2.8.4.6). Catalysed by S-methyl-1-thioxylulose 5-phosphate methylthiotransferase: DESME_06725.
* Cob(I)yrinate a,c diamide <=> Adenosyl cobyrinate a,c diamide. Cob(I)yrinate a,c diamide + ATP <=> Adenosyl cobyrinate a,c diamide + Triphosphate (R05220, EC 2.5.1.17). Catalysed by cob(I)alamin adenosyltransferase: DESME_03940, DESME_06475.
* 1-(5'-Phosphoribosyl)-5-amino-4-imidazolecarboxamide <=> 5-Amino-4-imidazolecarboxyamide. 1-(5'-Phosphoribosyl)-5-amino-4-imidazolecarboxamide + Diphosphate <=> 5-Amino-4-imidazolecarboxyamide + 5-Phospho-alpha-D-ribose 1-diphosphate (R04378, EC 2.4.2.7). Catalysed by adenine phosphoribosyltransferase: DESME_10805.
* Hypoxanthine <=> Deoxyinosine. Deoxyinosine + Orthophosphate <=> Hypoxanthine + 2-Deoxy-D-ribose 1-phosphate (R02748, EC 2.4.2.1). Catalysed by purine-nucleoside phosphorylase: DESME_10160.
* IMP <=> Hypoxanthine. IMP + Diphosphate <=> Hypoxanthine + 5-Phospho-alpha-D-ribose 1-diphosphate (R01132, EC 2.4.2.8). Catalysed by hypoxanthine phosphoribosyltransferase: DESME_04360.
* Dimethylallyl diphosphate <=> tRNA containing 6-isopentenyladenosine. Dimethylallyl diphosphate + tRNA adenine <=> Diphosphate + tRNA containing 6-isopentenyladenosine (R01122, EC 2.5.1.75). Catalysed by tRNA dimethylallyltransferase: DESME_07630.
* 2-Oxobutanoate <=> Propanoyl-CoA. 2 Oxidized ferredoxin + 2-Oxobutanoate + CoA <=> 2 Reduced ferredoxin + Propanoyl-CoA + CO2 + 2 H+ (R01199, EC 1.2.7.1). Catalysed by pyruvate ferredoxin oxidoreductase alpha subunit: DESME_08130; pyruvate ferredoxin oxidoreductase beta subunit: DESME_08125; pyruvate ferredoxin oxidoreductase delta subunit: DESME_08135; pyruvate ferredoxin oxidoreductase gamma subunit: DESME_08120.
* 2-Oxobutanoate <=> Propanoyl-CoA. 2-Oxobutanoate + CoA <=> Propanoyl-CoA + Formate (R06987, EC 2.3.1.54). Catalysed by formate C-acetyltransferase: DESME_02790.
* D-Fructose 1-phosphate <=> Glycerone phosphate. D-Fructose 1-phosphate <=> Glycerone phosphate + D-Glyceraldehyde (R02568, EC 4.1.2.13). Catalysed by fructose-bisphosphate aldolase, class II: DESME_15575.
* beta-D-Glucose <=> beta-D-Glucose 6-phosphate. ATP + beta-D-Glucose <=> ADP + beta-D-Glucose 6-phosphate (R01600, EC 2.7.1.2). Catalysed by glucokinase: DESME_06840.
* CTP <=> CMP. CTP + H2O <=> CMP + Diphosphate (R00515, EC 3.6.1.-). Catalysed by nucleoside triphosphate pyrophosphatase: DESME_13510.
* CMP <=> Cytidine. CMP + H2O <=> Cytidine + Orthophosphate (R00511, EC 3.1.3.5). Catalysed by 5'/3'-nucleotidase: DESME_06620.
* Cytidine <=> Uridine. Cytidine + H2O <=> Uridine + Ammonia (R01878, EC 3.5.4.5). Catalysed by cytidine deaminase: DESME_13065.
* Cytidine <=> Cytosine. Cytidine + Orthophosphate <=> Cytosine + alpha-D-Ribose 1-phosphate (R02296, EC 2.4.2.2). Catalysed by pyrimidine-nucleoside phosphorylase: deoA.
* CMP <=> Cytidine. ATP + Cytidine <=> ADP + CMP (R00513, EC 2.7.1.48). Catalysed by uridine kinase: DESME_06235.
* CMP <=> Cytidine. UTP + Cytidine <=> UDP + CMP (R00516). Catalysed by uridine kinase: DESME_06235.
* CMP <=> Cytidine. GTP + Cytidine <=> GDP + CMP (R00517, EC 2.7.1.48). Catalysed by uridine kinase: DESME_06235.
* CMP <=> Cytidine. dATP + Cytidine <=> dADP + CMP (R01548). Catalysed by uridine kinase: DESME_06235.
* CMP <=> Cytidine. dGTP + Cytidine <=> dGDP + CMP (R02091). Catalysed by uridine kinase: DESME_06235.
* CMP <=> Cytidine. dCTP + Cytidine <=> dCDP + CMP (R02371). Catalysed by uridine kinase: DESME_06235.
* CMP <=> Cytidine. dUTP + Cytidine <=> dUDP + CMP (R02372). Catalysed by uridine kinase: DESME_06235.
* CDP <=> CMP. ATP + CMP <=> ADP + CDP (R00512, EC 2.7.4.25). Catalysed by CMP/dCMP kinase: DESME_09805.
* dUDP <=> dUMP. ATP + dUMP <=> ADP + dUDP (R02098, EC 2.7.4.9). Catalysed by dTMP kinase: DESME_06435.
* dUMP <=> dCMP. dCMP + H2O <=> dUMP + Ammonia (R01663, EC 3.5.4.12). Catalysed by dCMP deaminase: DESME_15505.
* L-Serine <=> D-Serine (R00589, EC 5.1.1.10). Catalysed by amino-acid racemase: DESME_08545.
* D-Serine <=> Pyruvate. D-Serine <=> Pyruvate + Ammonia (R00221, EC 4.3.1.18). Catalysed by D-serine dehydratase: DESME_06710.

This pathway is Metabolic pathways - Desulfitobacterium metallireducens.
KEGG pathway dmt01100
